Pathway: Biosynthesis of nucleotide sugars - Sphaerodactylus townsendi (Townsend's least gecko)
KEGG pathway stow01250
Organism: Sphaerodactylus townsendi (Townsend's least gecko) (Eukaryotes > Animals > Reptiles > Squamata)
The steps and any description are KEGG's general ones. This genome's genes are matched to them by orthology.
Class: Pathway map

UDP-GlcNAc biosynthesis, eukaryotes, Fru-6P => UDP-GlcNAc (module M00892, complete in this genome):
1) D-Fructose 6-phosphate => D-Glucosamine 6-phosphate. L-Glutamine + D-Fructose 6-phosphate <=> L-Glutamate + D-Glucosamine 6-phosphate (R00768, EC 2.6.1.16). Catalysed by glutamine---fructose-6-phosphate transaminase (isomerizing): GFPT2 (125429314), GFPT1 (125441697).
2) D-Glucosamine 6-phosphate => N-Acetyl-D-glucosamine 6-phosphate. Acetyl-CoA + D-Glucosamine 6-phosphate <=> CoA + N-Acetyl-D-glucosamine 6-phosphate (R02058, EC 2.3.1.4). Catalysed by glucosamine-phosphate N-acetyltransferase: GNPNAT1 (125427083).
3) N-Acetyl-D-glucosamine 6-phosphate <=> N-Acetyl-alpha-D-glucosamine 1-phosphate (R08193, EC 5.4.2.3). Catalysed by phosphoacetylglucosamine mutase: PGM3 (125432000).
4) N-Acetyl-alpha-D-glucosamine 1-phosphate => UDP-N-acetyl-alpha-D-glucosamine. UTP + N-Acetyl-alpha-D-glucosamine 1-phosphate <=> Diphosphate + UDP-N-acetyl-alpha-D-glucosamine (R00416, EC 2.7.7.23). Catalysed by UDP-N-acetylglucosamine/UDP-N-acetylgalactosamine diphosphorylase: UAP1 (125433601), UAP1L1 (125441876).

UDP-Glc biosynthesis, Glc => UDP-Glc (module M00549, complete in this genome):
1) alpha-D-Glucose => alpha-D-Glucose 6-phosphate. ATP + alpha-D-Glucose <=> ADP + alpha-D-Glucose 6-phosphate (R01786, EC 2.7.1.1, 2.7.1.2). Catalysed by hexokinase: HK3 (125427802), 125437545, 125441829; glucokinase: GCK (125442282).
2) alpha-D-Glucose 6-phosphate => D-Glucose 1-phosphate. D-Glucose 1-phosphate <=> alpha-D-Glucose 6-phosphate (R00959, EC 5.4.2.2). Catalysed by phosphoglucomutase: PGM1 (125432628); phosphoglucomutase / phosphopentomutase: PGM2 (125440098).
3) D-Glucose 1-phosphate => UDP-glucose. UTP + D-Glucose 1-phosphate <=> Diphosphate + UDP-glucose (R00289, EC 2.7.7.9). Catalysed by UTP--glucose-1-phosphate uridylyltransferase: UGP2 (125435509).

GDP-Man biosynthesis, Man => GDP-Man (module M01015, complete in this genome):
1) D-Mannose => D-Mannose 6-phosphate. ATP + D-Mannose <=> ADP + D-Mannose 6-phosphate (R01326, EC 2.7.1.1). Catalysed by hexokinase: HK3, 125437545, 125441829.
2) D-Mannose 6-phosphate <=> D-Mannose 1-phosphate (R01818, EC 5.4.2.8). Catalysed by phosphomannomutase: PMM2 (125431892), PMM1 (125434401).
3) D-Mannose 1-phosphate => GDP-mannose. GTP + D-Mannose 1-phosphate <=> Diphosphate + GDP-mannose (R00885, EC 2.7.7.13). Catalysed by mannose-1-phosphate guanylyltransferase: GMPPA (125426965), GMPPB (125430288).

UDP-Gal biosynthesis, Gal => UDP-Gal (module M00554, complete in this genome):
1) alpha-D-Galactose => alpha-D-Galactose 1-phosphate. ATP + alpha-D-Galactose <=> ADP + alpha-D-Galactose 1-phosphate (R01092, EC 2.7.1.6). Catalysed by galactokinase: GALK1 (125429562).
2) alpha-D-Galactose 1-phosphate => UDP-alpha-D-galactose. UDP-glucose + alpha-D-Galactose 1-phosphate <=> D-Glucose 1-phosphate + UDP-alpha-D-galactose (R00955, EC 2.7.7.12). Catalysed by UDPglucose--hexose-1-phosphate uridylyltransferase: GALT (125436365).

GDP-L-Fuc biosynthesis, GDP-Man => GDP-L-Fuc (module M01016, complete in this genome):
1) GDP-mannose => GDP-4-dehydro-6-deoxy-D-mannose. GDP-mannose <=> GDP-4-dehydro-6-deoxy-D-mannose + H2O (R00888, EC 4.2.1.47). Catalysed by GDPmannose 4,6-dehydratase: GMDS (125439105).
2) GDP-4-dehydro-6-deoxy-D-mannose => GDP-L-fucose. GDP-L-fucose + NADP+ <=> GDP-4-dehydro-6-deoxy-D-mannose + NADPH + H+ (R05692, EC 1.1.1.271). Catalysed by GDP-L-fucose synthase: GFUS (125425333).

GDP-L-Fuc biosynthesis, L-Fuc => GDP-L-Fuc (module M01001, complete in this genome):
1) L-Fucose => L-Fucose 1-phosphate. ATP + L-Fucose <=> ADP + L-Fucose 1-phosphate (R03161, EC 2.7.1.52). Catalysed by fucokinase: FCSK (125443260).
2) L-Fucose 1-phosphate => GDP-L-fucose. GTP + L-Fucose 1-phosphate <=> Diphosphate + GDP-L-fucose (R01951, EC 2.7.7.30). Catalysed by fucose-1-phosphate guanylyltransferase: FPGT (125433036).

CMP-Neu5Ac/Neu5Gc biosynthesis, animals, UDP-GlcNAc => CMP-Neu5Ac => CMP-Neu5Gc (module M00955, partly present):
1) UDP-N-acetyl-alpha-D-glucosamine => N-Acetyl-D-mannosamine. UDP-N-acetyl-alpha-D-glucosamine + H2O <=> N-Acetyl-D-mannosamine + UDP (R00414, EC 3.2.1.183). Catalysed by bifunctional UDP-N-acetylglucosamine 2-epimerase / N-acetylmannosamine kinase: GNE (125436394).
2) N-Acetyl-D-mannosamine => N-Acetyl-D-mannosamine 6-phosphate. ATP + N-Acetyl-D-mannosamine <=> ADP + N-Acetyl-D-mannosamine 6-phosphate (R02705, EC 2.7.1.60). Catalysed by bifunctional UDP-N-acetylglucosamine 2-epimerase / N-acetylmannosamine kinase: GNE.
3) N-Acetyl-D-mannosamine 6-phosphate => N-Acetylneuraminate 9-phosphate. N-Acetylneuraminate 9-phosphate + Orthophosphate <=> N-Acetyl-D-mannosamine 6-phosphate + Phosphoenolpyruvate + H2O (R04435, EC 2.5.1.56, 2.5.1.57). Catalysed by sialic acid synthase: NANS (125437185).
4) N-Acetylneuraminate 9-phosphate => N-Acetylneuraminate. Reaction R01805. No gene is listed for this step.
5) N-Acetylneuraminate <=> CMP-N-acetylneuraminate. CTP + N-Acetylneuraminate <=> Diphosphate + CMP-N-acetylneuraminate (R01117, EC 2.7.7.43). Catalysed by N-acylneuraminate/3-deoxy-D-glycero-D-galacto-nononate cytidylyltransferase: CMAS (125434317).
6) CMP-N-acetylneuraminate <=> CMP-N-glycoloylneuraminate. CMP-N-acetylneuraminate + 2 Ferrocytochrome b5 + Oxygen + 2 H+ <=> CMP-N-glycoloylneuraminate + 2 Ferricytochrome b5 + H2O (R01115, EC 1.14.18.2). Catalysed by CMP-N-acetylneuraminate monooxygenase: 125439420.

UDP-Xyl/L-Ara biosynthesis, UDP-Glc => UDP-Xyl => UDP-L-Ala (module M00997, partly present):
1) UDP-glucose => UDP-glucuronate. UDP-glucose + H2O + 2 NAD+ <=> UDP-glucuronate + 2 NADH + 2 H+ (R00286, EC 1.1.1.22). Catalysed by UDPglucose 6-dehydrogenase: UGDH (125440224).
2) UDP-glucuronate => UDP-D-xylose. UDP-glucuronate <=> UDP-D-xylose + CO2 (R01384, EC 4.1.1.35). Catalysed by UDP-glucuronate decarboxylase: UXS1 (125430958).
3) UDP-D-xylose <=> UDP-L-arabinose. Reaction R01473. No gene is listed for this step.

Further reactions:
* dTDP-glucose => dTDP-4-oxo-6-deoxy-D-glucose. dTDP-glucose <=> dTDP-4-oxo-6-deoxy-D-glucose + H2O (R06513, EC 4.2.1.46). Catalysed by dTDP-glucose 4,6-dehydratase: TGDS (125431712).
* D-Fructose 6-phosphate <=> D-Mannose 6-phosphate. D-Mannose 6-phosphate <=> D-Fructose 6-phosphate (R00772, EC 5.3.1.8). Catalysed by mannose-6-phosphate isomerase: MPI (125424431).
* N-Acetyl-alpha-D-galactosamine 1-phosphate => UDP-N-acetyl-D-galactosamine. UTP + N-Acetyl-alpha-D-galactosamine 1-phosphate <=> Diphosphate + UDP-N-acetyl-D-galactosamine (R10183, EC 2.7.7.83). Catalysed by UDP-N-acetylglucosamine/UDP-N-acetylgalactosamine diphosphorylase: UAP1, UAP1L1.
* D-Mannose 6-phosphate => 3-Deoxy-D-glycero-D-galacto-non-2-ulopyranosonate 9-phosphate. Phosphoenolpyruvate + D-Mannose 6-phosphate + H2O <=> 3-Deoxy-D-glycero-D-galacto-non-2-ulopyranosonate 9-phosphate + Orthophosphate (R11439, EC 2.5.1.132). Catalysed by sialic acid synthase: NANS.
* 3-Deoxy-D-glycero-D-galacto-non-2-ulopyranosonate => CMP-3-deoxy-D-glycero-D-galacto-non-2-ulopyranosonate. CTP + 3-Deoxy-D-glycero-D-galacto-non-2-ulopyranosonate <=> Diphosphate + CMP-3-deoxy-D-glycero-D-galacto-non-2-ulopyranosonate (R11441, EC 2.7.7.92). Catalysed by N-acylneuraminate/3-deoxy-D-glycero-D-galacto-nononate cytidylyltransferase: CMAS.
* N-Acetyl-D-glucosamine => N-Acetyl-D-glucosamine 6-phosphate. ATP + N-Acetyl-D-glucosamine <=> ADP + N-Acetyl-D-glucosamine 6-phosphate (R01201, EC 2.7.1.59). Catalysed by N-acetylglucosamine kinase: NAGK (125439660).
* UDP-glucose <=> UDP-alpha-D-galactose (R00291, EC 5.1.3.2). Catalysed by UDP-glucose 4-epimerase: GALE (125435772).
* alpha-D-Glucose 6-phosphate <=> D-Fructose 6-phosphate (R13199, EC 5.3.1.9). Catalysed by glucose-6-phosphate isomerase: GPI (125443486).
* D-Fructose => D-Fructose 6-phosphate. ATP + D-Fructose <=> ADP + D-Fructose 6-phosphate (R00760, EC 2.7.1.1). Catalysed by hexokinase: HK3, 125437545, 125441829.
* D-Glucosamine => D-Glucosamine 6-phosphate. ATP + D-Glucosamine <=> ADP + D-Glucosamine 6-phosphate (R01961, EC 2.7.1.1). Catalysed by hexokinase: HK3, 125437545, 125441829.
* N-Acetyl-D-galactosamine => N-Acetyl-alpha-D-galactosamine 1-phosphate. N-Acetyl-D-galactosamine + ATP <=> N-Acetyl-alpha-D-galactosamine 1-phosphate + ADP (R08967, EC 2.7.1.157). Catalysed by N-acetylgalactosamine kinase: GALK2 (125424504).

Modules complete in this genome:
* UDP-Glc biosynthesis, Glc => UDP-Glc (M00549)
* UDP-Gal biosynthesis, Gal => UDP-Gal (M00554)
* UDP-GlcNAc biosynthesis, eukaryotes, Fru-6P => UDP-GlcNAc (M00892)
* GDP-L-Fuc biosynthesis, GDP-Man => GDP-L-Fuc (M01016)
* UDP-GlcNAc biosynthesis, GlcNAc => UDP-GlcNAc (M01003)
* GDP-Man biosynthesis, Man => GDP-Man (M01015)
* GDP-L-Fuc biosynthesis, L-Fuc => GDP-L-Fuc (M01001)
* GDP-Man biosynthesis, Fru-6P => GDP-Man (M01000)
